SRR9274835.asm1 (Gibbons-Lab/2021_microbiome_course_data): Membrane Lipid Metabolism
Organism: an organism or community that the file does not name
5 reactions and 4 genes.
The model file names no subsystems; reactions are grouped by the subsystem or pathway that their identifiers have in BiGG, VMH, KEGG or MetaCyc, so a group may be only a fragment of its pathway.

1. Acetyl-CoA C-acetyltransferase, EC 2.3.1.9
   2 Acetyl-CoA <-> Acetoacetyl-CoA + CoA  (cytosol)

2. Acetyl-CoA C-acyltransferase (hexanoyl-CoA) (r), EC 2.3.1.9
   Acetyl-CoA + Hexanoyl-CoA (n-C6:0CoA) <-> 3-Oxooctanoyl-CoA + CoA  (cytosol)

3. Acetyl-CoA carboxylase, EC 6.4.1.2
   Acetyl-CoA + ATP + Bicarbonate -> ADP + H+ + Malonyl CoA + Phosphate  (cytosol)
   Genes: k141_292_2 or k141_292_3 or (k141_292_2 and k141_292_3)

4. Malonyl-CoA-ACP transacylase, EC 2.3.1.-, 2.3.1.0, 2.3.1.39, 2.3.1.85, 2.3.1.86
   Acyl carrier protein + Malonyl CoA <-> CoA + Malonyl-[acyl-carrier protein]  (cytosol)
   Genes: k141_292_1 or (k141_292_1 and k141_55_1)

5. 3-cis-2-trans-enoyl-CoA isomerase, EC 5.3.3.8
   Tetradecenoyl-CoA (n-C14:1CoA) <-> Trans-Tetradec-2-enoyl-CoA  (cytosol)